One subsystem of 34073.0 (lanl/friendlyNets), a genome-scale metabolic model of Variovorax paradoxus: 4 reactions and 5 genes.
The model file names no subsystems; reactions are grouped by the subsystem or pathway that their identifiers have in BiGG, VMH, KEGG or MetaCyc, so a group may be only a fragment of its pathway.

- ATP + Acetate ⇌ Acetylphosphate + ADP in the cytosol. ATP:acetate phosphotransferase (EC 2.7.2.1, 2.7.2.15), encoded by UKI06205.1.
- Phosphate + Acetyl-CoA ⇌ CoA + Acetylphosphate in the cytosol. acetyl-CoA:phosphate acetyltransferase (EC 2.3.1.8), encoded by UKI06186.1.
- Sulfoacetaldehyde + Phosphate ⇌ Sulfite + Acetylphosphate in the cytosol. acetyl-phosphate:sulfite S-acetyltransferase (acyl-phosphate hydrolysing, 2-oxoethyl-forming) (EC 2.3.3.15), encoded by UKI06206.1.
- O2 + 2-Oxoglutarate + Taurine → CO2 + Succinate + Sulfite + Aminoacetaldehyde in the cytosol. Taurine, 2-oxoglutarate:O2 oxidoreductase (sulfite-forming) (EC 1.14.11.17), encoded by UKI09761.1 or UKI07792.1.

Genes: UKI06205.1, UKI06186.1, UKI06206.1, UKI09761.1, UKI07792.1

Subsystem: Taurine and hypotaurine metabolism